Biosynthesis of type II polyketide backbone - Streptomyces sp. SirexAA-E
KEGG pathway ssx01056
Organism: Streptomyces sp. SirexAA-E (Prokaryotes > Bacteria > Actinomycetota > Streptomyces)
Derived from the reference map by orthology, which does not show that the pathway is active here.
Only part of this genome's gene assignments is listed here.
Class: Metabolism > Metabolism of terpenoids and polyketides

Reactions:
* Malonyl-CoA => 3,5,7,9,11,13,15-Heptaoxo-hexadecanoyl-[acp]. 8 Malonyl-CoA + Acyl-carrier protein <=> 3,5,7,9,11,13,15-Heptaoxo-hexadecanoyl-[acp] + 8 CO2 + 8 CoA (R09258, EC 2.3.1.-). Catalysed by minimal PKS ketosynthase (KS/KS alpha): SACTE_5202, SACTE_6346; minimal PKS chain-length factor (CLF/KS beta): SACTE_5203, SACTE_6347; minimal PKS acyl carrier protein: SACTE_5205.
* 3,5,7,9,11,13,15-Heptaoxo-hexadecanoyl-[acp] <=> 7,9,12-Octaketide intermediate 1 (R09259). Catalysed by minimal PKS ketosynthase (KS/KS alpha): SACTE_5202, SACTE_6346; minimal PKS chain-length factor (CLF/KS beta): SACTE_5203, SACTE_6347; minimal PKS acyl carrier protein: SACTE_5205.
* 7,9,12-Octaketide intermediate 1 => 7,9,12-Octaketide intermediate 2. 7,9,12-Octaketide intermediate 1 + NADPH + H+ <=> 7,9,12-Octaketide intermediate 2 + NADP+ (R09262, EC 1.1.1.-). Catalysed by ketoreductase: SACTE_6349.
* Malonamoyl-[acyl-carrier protein] + Malonyl-CoA => 18-Carbamoyl-3,5,7,9,11,13,15,17-octaoxooctadecanoyl-[acp]. Malonamoyl-[acyl-carrier protein] + 8 Malonyl-CoA <=> 18-Carbamoyl-3,5,7,9,11,13,15,17-octaoxooctadecanoyl-[acp] + 8 CO2 + 8 CoA (R11516, EC 2.3.1.260). Catalysed by minimal PKS ketosynthase (KS/KS alpha): SACTE_5202, SACTE_6346; minimal PKS chain-length factor (CLF/KS beta): SACTE_5203, SACTE_6347; minimal PKS acyl carrier protein: SACTE_5205.
* 18-Carbamoyl-3,5,7,9,11,13,15,17-octaoxooctadecanoyl-[acp] => C-9 Reduced nonaketamide. 18-Carbamoyl-3,5,7,9,11,13,15,17-octaoxooctadecanoyl-[acp] + NADPH + H+ <=> C-9 Reduced nonaketamide + NADP+ (R06642, EC 1.1.1.-). Catalysed by ketoreductase: SACTE_6349.
* Malonyl-CoA => 3,5,7,9,11,13,15,17,19-Nonaoxo-eicosanoyl-[acp]. 10 Malonyl-CoA + Acyl-carrier protein <=> 3,5,7,9,11,13,15,17,19-Nonaoxo-eicosanoyl-[acp] + 10 CO2 + 10 CoA (R06643, EC 2.3.1.235, 2.3.1.-). Catalysed by minimal PKS ketosynthase (KS/KS alpha): SACTE_5202, SACTE_6346; minimal PKS chain-length factor (CLF/KS beta): SACTE_5203, SACTE_6347; minimal PKS acyl carrier protein: SACTE_5205.
* 7,9,12-Decaketide intermediate 1 => 7,9,12-Decaketide intermediate 2. 7,9,12-Decaketide intermediate 1 + NADPH + H+ <=> 7,9,12-Decaketide intermediate 2 + NADP+ (R09263, EC 1.1.1.-). Catalysed by ketoreductase: SACTE_6349.
* 3,5,7,9,11,13,15,17,19-Nonaoxo-eicosanoyl-[acp] => 7,12-Decaketide intermediate 1. 3,5,7,9,11,13,15,17,19-Nonaoxo-eicosanoyl-[acp] <=> 7,12-Decaketide intermediate 1 + H2O (R09268, EC 4.2.1.-). Catalysed by C7-C12 aromatase (ARO/CYC): SACTE_5195.
* Acetyl-CoA + Malonyl-CoA => 3,5,7,9,11,13,15-Heptaoxo-hexadecanoyl-[acp]. Acetyl-CoA + 7 Malonyl-CoA + Acyl-carrier protein <=> 3,5,7,9,11,13,15-Heptaoxo-hexadecanoyl-[acp] + 7 CO2 + 7 CoA (R06635, EC 2.3.1.-). Catalysed by minimal PKS ketosynthase (KS/KS alpha): SACTE_5202, SACTE_6346; minimal PKS chain-length factor (CLF/KS beta): SACTE_5203, SACTE_6347; minimal PKS acyl carrier protein: SACTE_5205.
* Butanoyl-CoA + Malonyl-CoA => 3,5,7,9,11,13,15-Heptaoxo-octadecanoyl-[acp]. Butanoyl-CoA + 7 Malonyl-CoA + Acyl-carrier protein <=> 3,5,7,9,11,13,15-Heptaoxo-octadecanoyl-[acp] + 7 CO2 + 7 CoA (R06637, EC 2.3.1.-). Catalysed by minimal PKS ketosynthase (KS/KS alpha): SACTE_5202, SACTE_6346; minimal PKS chain-length factor (CLF/KS beta): SACTE_5203, SACTE_6347; minimal PKS acyl carrier protein: SACTE_5205.
* Malonyl-CoA + Propanoyl-CoA => 3,5,7,9,11,13,15,17,19-Nonaoxo-henicosanoyl-[acp]. Propanoyl-CoA + 9 Malonyl-CoA + Acyl-carrier protein <=> 3,5,7,9,11,13,15,17,19-Nonaoxo-henicosanoyl-[acp] + 9 CO2 + 9 CoA (R06644, EC 2.3.1.-). Catalysed by minimal PKS ketosynthase (KS/KS alpha): SACTE_5202, SACTE_6346; minimal PKS chain-length factor (CLF/KS beta): SACTE_5203, SACTE_6347; minimal PKS acyl carrier protein: SACTE_5205.
* Links 7,9,12-Decaketide intermediate 4 and 7,9,12-Decaketide intermediate 5. 7,9,12-Decaketide intermediate 4 + NADPH + H+ <=> 7,9,12-Decaketide intermediate 5 + NADP+ (R09264, EC 1.1.1.-). Catalysed by ketoreductase: SACTE_6349.
* Butanoyl-CoA + Malonyl-CoA => 3,5,7,9,11,13,15,17,19-Nonaoxo-docosanoyl-[acp]. Butanoyl-CoA + 9 Malonyl-CoA + Acyl-carrier protein <=> 3,5,7,9,11,13,15,17,19-Nonaoxo-docosanoyl-[acp] + 9 CO2 + 9 CoA (R06645, EC 2.3.1.-). Catalysed by minimal PKS ketosynthase (KS/KS alpha): SACTE_5202, SACTE_6346; minimal PKS chain-length factor (CLF/KS beta): SACTE_5203, SACTE_6347; minimal PKS acyl carrier protein: SACTE_5205.
